Fatty Acid Degradation in an organism or community that the file does not name
Subsystem of SRR9205690.asm1 (Gibbons-Lab/2021_microbiome_course_data), a genome-scale metabolic model of an organism or community that the file does not name. It holds 5 reactions and 6 genes.
The model file names no subsystems; reactions are grouped by the subsystem or pathway that their identifiers have in BiGG, VMH, KEGG or MetaCyc, so a group may be only a fragment of its pathway.

1. Acyl-CoA dehydrogenase (butanoyl-CoA), EC 1.3.1.44, 1.3.1.9, 1.3.99.2
   Crotonoyl-CoA + H+ + NADH -> Butanoyl-CoA + NAD+  (cytosol)
   Genes: k141_53_154
   KEGG R01171; MetaNetX MNXR95305

2. Acyl-CoA dehydrogenase (hexanoyl-CoA), EC 1.3.1.44
   H+ + Trans-Hex-2-enoyl-CoA + NADH <-> Hexanoyl-CoA (n-C6:0CoA) + NAD+  (cytosol)
   Genes: k141_53_154
   MetaNetX MNXR95308

3. Acyl-CoA dehydrogenase (octanoyl-CoA), EC 1.3.99.3
   NAD+ + Octanoyl-CoA (n-C8:0CoA) <-> H+ + NADH + Trans-Oct-2-enoyl-CoA  (cytosol)
   Genes: k141_53_154
   MetaNetX MNXR95310

4. Fatty acid  CoA ligase  tetradecanoate
   ATP + CoA + Tetradecanoate (n-C14:0) -> AMP + Diphosphate + Tetradecanoyl-CoA (n-C14:0CoA)  (cytosol)
   Genes: k141_25_28 or k141_35_173 or k141_52_32 or k141_62_121 or k141_68_73
   MetaNetX MNXR99145

5. Acyl-CoA dehydrogenase (tetradecanoyl-CoA), EC 1.3.99.3
   NAD+ + Tetradecanoyl-CoA (n-C14:0CoA) <-> H+ + NADH + Trans-Tetradec-2-enoyl-CoA  (cytosol)
   Genes: k141_53_154
   MetaNetX MNXR95315

Genes: k141_53_154, k141_25_28, k141_35_173, k141_52_32, k141_62_121, k141_68_73